One subsystem of NeL1_transposed_filled_constrained (YahyaFarooqi/AntiGEM), a genome-scale metabolic model of Bacillus subtilis subsp. subtilis str. 168: 12 reactions and 13 genes.
The model file names no subsystems; reactions are grouped by the subsystem or pathway that their identifiers have in BiGG, VMH, KEGG or MetaCyc, so a group may be only a fragment of its pathway.

- D-Erythrose 4-phosphate + H2O + Phosphoenolpyruvate -> 2-Dehydro-3-deoxy-D-arabino-heptonate 7-phosphate + Phosphate in the cytosol. 3-deoxy-D-arabino-heptulosonate 7-phosphate synthetase (EC 2.5.1.54), encoded by aroX [BSU29750].
- 2-Dehydro-3-deoxy-D-arabino-heptonate 7-phosphate -> 3-Dehydroquinate + Phosphate in the cytosol. 3-dehydroquinate synthase (EC 4.2.3.4), encoded by aroB [BSU22700].
- 3-Dehydroquinate <-> 3-Dehydroshikimate + H2O in the cytosol. 3-dehydroquinate dehydratase, irreversible (EC 4.2.1.10), encoded by aroC [BSU23080].
- 3-Dehydroshikimate + H+ + NADPH <-> NADP+ + Shikimate in the cytosol. Shikimate dehydrogenase (EC 1.1.1.25, 1.1.1.282), encoded by aroE [BSU25660].
- ATP + Shikimate -> ADP + H+ + Shikimate 5-phosphate in the cytosol. Shikimate kinase (EC 2.7.1.71), encoded by aroK [BSU03150].
- Phosphoenolpyruvate + Shikimate 5-phosphate <-> 5-O-(1-Carboxyvinyl)-3-phosphoshikimate + Phosphate in the cytosol. 3-phosphoshikimate 1-carboxyvinyltransferase (EC 2.5.1.19), encoded by aroA [BSU22600].
- 5-O-(1-Carboxyvinyl)-3-phosphoshikimate -> Chorismate + Phosphate in the cytosol. Chorismate synthase (EC 4.2.3.5), encoded by aroF [BSU22710].
- Chorismate -> Prephenate in the cytosol. Chorismate mutase (EC 5.4.99.5), encoded by aroH [BSU22690] or thrR [BSU27910] or aroX [BSU29750].
- NAD+ + Prephenate -> 3-(4-Hydroxyphenyl)pyruvate + CO2 + NADH in the cytosol. Prephenate dehydrogenase (EC 1.3.1.12), encoded by tyrA [BSU22610].
- 2-Oxoglutarate + L-Tyrosine <-> 3-(4-Hydroxyphenyl)pyruvate + L-Glutamate in the cytosol. Tyrosine transaminase (EC 2.6.1.57, 2.6.1.5, 2.6.1.9, 2.6.1.1), encoded by hisC [BSU22620] or hisH [BSU34890].
- 2-Oxoglutarate + L-Phenylalanine <-> L-Glutamate + Phenylpyruvate in the cytosol. Phenylalanine transaminase (EC 2.6.1.57, 2.6.1.5, 2.6.1.9, 2.6.1.1), encoded by hisC [BSU22620] or hisH [BSU34890].
- H+ + Prephenate -> CO2 + H2O + Phenylpyruvate in the cytosol. Prephenate dehydratase (EC 4.2.1.91, 4.2.1.51), encoded by pheA [BSU27900].

Subsystem: Tyrosine, Tryptophan, and Phenylalanine Metabolism